Gut microbiome atlas model msp_0076: Fatty Acid Degradation
Organism: Blautia wexlerae (metagenomic species pangenome msp_0076)
4 reactions.
The model file names no subsystems; reactions are grouped by the subsystem or pathway that their identifiers have in BiGG, VMH, KEGG or MetaCyc, so a group may be only a fragment of its pathway.

1. Acetyl-CoA:acetyl-CoA C-acetyltransferase (rxn00178), EC 2.3.1.16, 2.3.1.9
   CoA + Acetoacetyl-CoA -> 2 Acetyl-CoA  (cytosol)

2. (S)-3-Hydroxybutanoyl-CoA hydro-lyase (rxn02167), EC 4.2.1.17
   (S)-3-Hydroxybutyryl-CoA <-> H2O + Crotonyl-CoA  (cytosol)

3. primary_alcohol:NAD+ oxidoreductase (rxn05871), EC 1.1.1.1, 1.1.1.71
   NADH + H+ + RCHO -> NAD + 1-Alcohol  (cytosol)

4. Rubredoxin:NAD+ oxidoreductase (rxn06071), EC 1.18.1.1, 1.18.1.4
   NAD + Reduced rubredoxin <-> NADH + H+ + Oxidized rubredoxin  (cytosol)